Fatty acid biosynthesis in Vibrio fischeri (strain ATCC 700601 / ES114)
Subsystem of Path2Models BMID000000141632, a genome-scale metabolic model of Vibrio fischeri (strain ATCC 700601 / ES114). It holds 30 reactions and 19 genes.
The model assigns no subsystems; reactions are grouped by the KEGG pathway of their KEGG reaction, so a group may be only a fragment of its pathway. Arrows are two-way because the pipeline did not curate directions.

1. R07764, EC 4.2.1.134
   H2O + (2E)-Octadecenoyl-[acp] ⇌ 3-Hydroxyoctadecanoyl-[acp]  (intracellular)
   Genes: fabZ

2. R07763, EC 1.1.1.100
   H(+) + 3-Oxostearoyl-[acp] + NADPH ⇌ 3-Hydroxyoctadecanoyl-[acp] + NADP(+)  (intracellular)
   Genes: VF_RS04495 or fabG

3. (3R)-3-Hydroxypalmitoyl-[acyl-carrier-protein]:NADP+ oxidoreductase, EC 1.1.1.100, 2.3.1.85, 2.3.1.86
   H(+) + 3-oxopalmitoyl-[acyl-carrier protein] + NADPH ⇌ (3R)-3-Hydroxypalmitoyl-[acyl-carrier protein] + NADP(+)  (intracellular)
   Genes: VF_RS04495 or fabG

4. (3R)-3-Hydroxypalmitoyl-[acyl-carrier-protein] hydro-lyase, EC 2.3.1.85, 2.3.1.86, 4.2.1.59, 4.2.1.61
   H2O + trans-Hexadec-2-enoyl-[acp] ⇌ (3R)-3-Hydroxypalmitoyl-[acyl-carrier protein]  (intracellular)
   Genes: fabA or fabZ

5. (3R)-3-Hydroxytetradecanoyl-[acyl-carrier-protein]:NADP+ oxidoreductase, EC 1.1.1.100, 2.3.1.85, 2.3.1.86
   H(+) + 3-Oxotetradecanoyl-[acp] + NADPH ⇌ (3R)-3-Hydroxytetradecanoyl-[acyl-carrier protein] + NADP(+)  (intracellular)
   Genes: VF_RS04495 or fabG

6. (3R)-3-Hydroxypalmitoyl-[acyl-carrier-protein] hydro-lyase, EC 2.3.1.85, 2.3.1.86, 4.2.1.59, 4.2.1.61
   H2O + trans-Tetradec-2-enoyl-[acp] ⇌ (3R)-3-Hydroxytetradecanoyl-[acyl-carrier protein]  (intracellular)
   Genes: fabA or fabZ

7. (3R)-3-Hydroxydodecanoyl-[acyl-carrier-protein]:NADP+ oxidoreductase, EC 1.1.1.100, 2.3.1.85, 2.3.1.86
   H(+) + 3-Oxododecanoyl-[acp] + NADPH ⇌ (R)-3-Hydroxydodecanoyl-[acp] + NADP(+)  (intracellular)
   Genes: VF_RS04495 or fabG

8. (3R)-3-Hydroxybutanoyl-[acyl-carrier-protein] hydro-lyase, EC 2.3.1.85, 2.3.1.86, 4.2.1.58, 4.2.1.59, 4.2.1.60, 4.2.1.61
   H2O + trans-Dodec-2-enoyl-[acp] ⇌ (R)-3-Hydroxydodecanoyl-[acp]  (intracellular)
   Genes: fabA or fabZ

9. (3R)-3-Hydroxydecanoyl-[acyl-carrier-protein]:NADP+ oxidoreductase, EC 1.1.1.100, 2.3.1.85, 2.3.1.86
   H(+) + 3-Oxodecanoyl-[acp] + NADPH ⇌ (3R)-3-Hydroxydecanoyl-[acyl-carrier protein] + NADP(+)  (intracellular)
   Genes: VF_RS04495 or fabG

10. (3R)-3-Hydroxybutanoyl-[acyl-carrier-protein] hydro-lyase, EC 2.3.1.85, 2.3.1.86, 4.2.1.58, 4.2.1.59, 4.2.1.60, 4.2.1.61
   H2O + trans-Dec-2-enoyl-[acp] ⇌ (3R)-3-Hydroxydecanoyl-[acyl-carrier protein]  (intracellular)
   Genes: fabA or fabZ

11. (3R)-3-Hydroxyoctanoyl-[acyl-carrier-protein]:NADP+ oxidoreductase, EC 1.1.1.100, 2.3.1.85, 2.3.1.86
   H(+) + 3-Oxooctanoyl-[acp] + NADPH ⇌ (3R)-3-Hydroxyoctanoyl-[acyl-carrier protein] + NADP(+)  (intracellular)
   Genes: VF_RS04495 or fabG

12. (3R)-3-Hydroxybutanoyl-[acyl-carrier-protein] hydro-lyase, EC 2.3.1.85, 2.3.1.86, 4.2.1.58, 4.2.1.59, 4.2.1.61
   H2O + trans-Oct-2-enoyl-[acp] ⇌ (3R)-3-Hydroxyoctanoyl-[acyl-carrier protein]  (intracellular)
   Genes: fabA or fabZ

13. (3R)-3-Hydroxyhexanoyl-[acyl-carrier-protein]:NADP+ oxidoreductase, EC 1.1.1.100, 2.3.1.85, 2.3.1.86
   H(+) + 3-Oxohexanoyl-[acp] + NADPH ⇌ (R)-3-Hydroxyhexanoyl-[acp] + NADP(+)  (intracellular)
   Genes: VF_RS04495 or fabG

14. (3R)-3-Hydroxybutanoyl-[acyl-carrier-protein] hydro-lyase, EC 2.3.1.85, 2.3.1.86, 4.2.1.58, 4.2.1.59
   H2O + trans-Hex-2-enoyl-[acp] ⇌ (R)-3-Hydroxyhexanoyl-[acp]  (intracellular)
   Genes: fabA or fabZ

15. (3R)-3-Hydroxybutanoyl-[acyl-carrier protein]:NADP+ oxidoreductase, EC 1.1.1.100, 2.3.1.85, 2.3.1.86
   H(+) + acetoacetyl-[acyl-carrier protein] + NADPH ⇌ NADP(+) + (3R)-3-Hydroxybutanoyl-[acyl-carrier protein]  (intracellular)
   Genes: VF_RS04495 or fabG

16. (3R)-3-Hydroxybutanoyl-[acyl-carrier-protein] hydro-lyase, EC 4.2.1.58, 4.2.1.59
   H2O + But-2-enoyl-[acyl-carrier protein] ⇌ (3R)-3-Hydroxybutanoyl-[acyl-carrier protein]  (intracellular)
   Genes: fabA or fabZ

17. acetyl-CoA:[acyl-carrier-protein] S-acetyltransferase, EC 2.3.1.179, 2.3.1.180, 2.3.1.38, 2.3.1.41, 2.3.1.85, 2.3.1.86
   CoA + acetyl-[acyl-carrier protein] ⇌ acetyl-CoA(4-) + holo-[acyl-carrier protein]  (intracellular)
   Genes: VF_RS09070

18. R07762, EC 2.3.1.179, 2.3.1.199, 2.3.1.41
   CO(2) + 3-Oxostearoyl-[acp] + holo-[acyl-carrier protein] ⇌ carboxyacetyl-[acyl-carrier protein] + palmitoyl-[acyl-carrier protein]  (intracellular)
   Genes: VF_RS04500 or fabF or VF_RS04485 or fabB

19. Acyl-[acyl-carrier-protein]:malonyl-[acyl-carrier-protein] C-acyltransferase (decarboxylating), EC 2.3.1.179, 2.3.1.180, 2.3.1.41, 2.3.1.85, 2.3.1.86
   acetyl-[acyl-carrier protein] + carboxyacetyl-[acyl-carrier protein] ⇌ acetoacetyl-[acyl-carrier protein] + CO(2) + holo-[acyl-carrier protein]  (intracellular)
   Genes: VF_RS09070 or VF_RS04485 or fabB or VF_RS04500 or fabF

20. Tetradecanoyl-[acyl-carrier protein]:malonyl-[acyl-carrier-protein] C-acyltransferase (decarboxylating), EC 2.3.1.179, 2.3.1.180, 2.3.1.41, 2.3.1.85, 2.3.1.86
   CO(2) + 3-oxopalmitoyl-[acyl-carrier protein] + holo-[acyl-carrier protein] ⇌ carboxyacetyl-[acyl-carrier protein] + myristoyl-[acyl-carrier protein]  (intracellular)
   Genes: VF_RS04500 or fabF or VF_RS04485 or fabB

21. dodecanoyl-[acyl-carrier-protein]:malonyl-[acyl-carrier-protein] C-acyltransferase (decarboxylating), EC 2.3.1.179, 2.3.1.180, 2.3.1.41, 2.3.1.85, 2.3.1.86
   CO(2) + 3-Oxotetradecanoyl-[acp] + holo-[acyl-carrier protein] ⇌ carboxyacetyl-[acyl-carrier protein] + a dodecanoyl-[acp]  (intracellular)
   Genes: VF_RS04500 or fabF or VF_RS04485 or fabB

22. Dodecanoyl-[acyl-carrier-protein] hydrolase, EC 3.1.2.14, 3.1.2.21
   H2O + a dodecanoyl-[acp] ⇌ H(+) + laurate + holo-[acyl-carrier protein]  (intracellular)

23. Decanoyl-[acyl-carrier protein]:malonyl-[acyl-carrier-protein] C-acyltransferase (decarboxylating), EC 2.3.1.179, 2.3.1.180, 2.3.1.41, 2.3.1.85, 2.3.1.86
   CO(2) + 3-Oxododecanoyl-[acp] + holo-[acyl-carrier protein] ⇌ decanoyl-[acyl-carrier protein] + carboxyacetyl-[acyl-carrier protein]  (intracellular)
   Genes: VF_RS04500 or fabF or VF_RS04485 or fabB

24. Octanoyl-[acyl-carrier protein]:malonyl-[acyl-carrier-protein] C-acyltransferase (decarboxylating), EC 2.3.1.179, 2.3.1.180, 2.3.1.41, 2.3.1.85, 2.3.1.86
   CO(2) + 3-Oxodecanoyl-[acp] + holo-[acyl-carrier protein] ⇌ carboxyacetyl-[acyl-carrier protein] + octanoyl-[acyl-carrier protein]  (intracellular)
   Genes: VF_RS04500 or fabF or VF_RS04485 or fabB

25. hexanoyl-[acyl-carrier protein]:malonyl-[acyl-carrier-protein] C-acyltransferase (decarboxylating), EC 2.3.1.179, 2.3.1.180, 2.3.1.41, 2.3.1.85, 2.3.1.86
   CO(2) + 3-Oxooctanoyl-[acp] + holo-[acyl-carrier protein] ⇌ carboxyacetyl-[acyl-carrier protein] + Hexanoyl-[acp]  (intracellular)
   Genes: VF_RS04500 or fabF or VF_RS04485 or fabB

26. butyryl-[acyl-carrier protein]:malonyl-[acyl-carrier-protein] C-acyltransferase (decarboxylating), EC 2.3.1.179, 2.3.1.180, 2.3.1.41, 2.3.1.85, 2.3.1.86
   CO(2) + 3-Oxohexanoyl-[acp] + holo-[acyl-carrier protein] ⇌ carboxyacetyl-[acyl-carrier protein] + Butyryl-[acp]  (intracellular)
   Genes: VF_RS04500 or fabF or VF_RS04485 or fabB

27. Malonyl-CoA:[acyl-carrier-protein] S-malonyltransferase, EC 2.3.1.0, 2.3.1.39, 2.3.1.85, 2.3.1.86
   CoA + carboxyacetyl-[acyl-carrier protein] ⇌ malonyl-CoA(5-) + holo-[acyl-carrier protein]  (intracellular)
   Genes: fabD

28. Acetyl-CoA:carbon-dioxide ligase (ADP-forming), EC 6.4.1.2
   H(+) + malonyl-CoA(5-) + ADP + phosphate ⇌ acetyl-CoA(4-) + ATP + bicarbonate  (intracellular)
   Genes: accD or accA or accB or accC

29. Palmitate:CoA ligase (AMP-forming), EC 6.2.1.12, 6.2.1.3
   diphosphate(3-) + AMP + palmitoyl-CoA ⇌ palmitate + CoA + ATP  (intracellular)
   Genes: VF_RS02710 or fadD or VF_RS11725 or VF_RS11760

30. Acyl-[acyl-carrier-protein],hydrogen-donor:oxygen oxidoreductase, EC 1.14.19.2
   Oleoyl-[acyl-carrier protein] + 2 H2O + an oxidized electron acceptor ⇌ Octadecanoyl-[acyl-carrier protein] + AH2 + dioxygen  (intracellular)
   Genes: VF_RS14835

Genes: fabZ, VF_RS04500, fabF, VF_RS04485, fabB, VF_RS04495, fabG, VF_RS09070, fabA, fabD, VF_RS02710, fadD, VF_RS11725, VF_RS11760, accD, accA, accB, accC, VF_RS14835